The Consensus Genome-Scale Metabolic Model of Yeast (hongzhonglu/digital_cell_course): Phenylalanine metabolism
Organism: Saccharomyces cerevisiae S288C
4 reactions and 7 genes.

reaction | equation | compartment | EC | gene rule | PMID
r_0169: aldehyde dehydrogenase (2-phenylethanol, NAD) | H+ + NADH + phenylacetaldehyde → 2-phenylethanol + NAD | cytoplasm | 1.1.1.-, 1.1.1.1, 1.1.1.284 | ADH5 or SFA1 or ADH1 | 12702265
r_0170: aldehyde dehydrogenase (2-phenylethanol, NAD) | H+ + NADH + phenylacetaldehyde → 2-phenylethanol + NAD | mitochondrion | 1.1.1.1 | ADH4 or ADH3 | 12499363
r_0171: aldehyde dehydrogenase (2-phenylethanol, NADP) | H+ + NADPH + phenylacetaldehyde → 2-phenylethanol + NADP(+) | cytoplasm | 1.1.1.2 | ADH7 or ADH6 | 11742541, 12423374
r_4568: R06790 | H+ + phenylacetic acid → 4-hydroxyphenyl acetate | cytoplasm | - | - | -